AGORA2 Escherichia coli KTE2: Heme synthesis
Organism: Escherichia coli KTE2
9 reactions and 12 genes.

1. Ferrochelatase, Cytosol
   Fe2+ + Protoporphyrin -> 2 proton + Protoheme  (cytosol)
   Genes: WCA_RS15225

2. Heme O synthase, EC 2.5.1.-
   Farnesyl diphosphate + Water + Protoheme -> Heme O + Diphosphate  (cytosol)
   Genes: WCA_RS15455

3. glutamate-1-semialdehyde aminotransferase, EC 5.4.3.8
   L-Glutamate 1-semialdehyde <-> 5-Amino-4-oxopentanoate  (cytosol)
   Genes: WCA_RS16975

4. Porphobilinogen Synthase, EC 4.2.1.24
   2 5-Amino-4-oxopentanoate -> 2 Water + proton + Porphobilinogen  (cytosol)
   Genes: WCA_RS15735 or WP_000444015.1

5. Hydroxymethylbilane Synthase, EC 2.5.1.61, 4.3.1.8
   Water + 4 Porphobilinogen -> Hydroxymethylbilane + 4 Ammonium  (cytosol)
   Genes: WCA_RS20930

6. Uroporphyrinogen-Iii Synthase, EC 4.2.1.75
   Hydroxymethylbilane -> Water + Uroporphyrinogen III  (cytosol)
   Genes: (WCA_RS20935 or WP_000026054.1) or (WP_001275859.1 or WCA_RS15890)

7. Uroporphyrinogen Decarboxylase (Uroporphyrinogen Iii), EC 4.1.1.37
   4 proton + Uroporphyrinogen III -> 4 Carbon dioxide + Coproporphyrinogen III  (cytosol)
   Genes: WCA_RS19985

8. Coproporphyrinogen Oxidase (O2 Required), EC 1.3.3.3
   Coproporphyrinogen III + 2 proton + O2 -> 2 Carbon dioxide + 2 Water + Protoporphyrinogen IX  (cytosol)
   Genes: WCA_RS04475

9. uroporphyrinogen decarboxylase (uroporphyrinogen I), EC 4.1.1.37
   UroporphyrinogenI + 4 proton -> 4 Carbon dioxide + Coproporphyrinogen I  (cytosol)
   Genes: WCA_RS19985